# Cardiolipin Biosynthesis CL(18:2(9Z,12Z)/22:5(4Z,7Z,10Z,13Z,16Z)/18:4(6Z,9Z,12Z,15Z)/18:0) (SMP0658695)

Organism: Rattus norvegicus
Category: Metabolite Pathway / Metabolic

## Summary
Cardiolipin (CL) is an important component of the inner mitochondrial membrane where it constitutes about 20% of the total lipid composition. It is essential for the optimal function of numerous enzymes that are involved in mitochondrial energy metabolism (Wikipedia). Cardiolipin biosynthesis occurs mainly in the mitochondria, but there also exists an alternative synthesis route for CDP-diacylglycerol that takes place in the endoplasmic reticulum. This second route may supplement this pathway. All membrane-localized enzymes are coloured dark green in the image. First, dihydroxyacetone phosphate (or glycerone phosphate) from glycolysis is used by the cytosolic enzyme glycerol-3-phosphate dehydrogenase [NAD(+)] to synthesize sn-glycerol 3-phosphate. Second, the mitochondrial outer membrane enzyme glycerol-3-phosphate acyltransferase esterifies an acyl-group to the sn-1 position of sn-glycerol 3-phosphate to form 1-acyl-sn-glycerol 3-phosphate (lysophosphatidic acid or LPA). Third, the enzyme 1-acyl-sn-glycerol-3-phosphate acyltransferase converts LPA into phosphatidic acid (PA or 1,2-diacyl-sn-glycerol 3-phosphate) by esterifying an acyl-group to the sn-2 position of the glycerol backbone. PA is then transferred to the inner mitochondrial membrane to continue cardiolipin synthesis. Fourth, magnesium-dependent phosphatidate cytidylyltransferase catalyzes the conversion of PA into CDP-diacylglycerol. Fifth, CDP-diacylglycerol--glycerol-3-phosphate 3-phosphatidyltransferase synthesizes phosphatidylglycerophosphate (PGP). Sixth, phosphatidylglycerophosphatase and protein-tyrosine phosphatase dephosphorylates PGP to form phosphatidylglycerol (PG). Last, cardiolipin synthase catalyzes the synthesis of cardiolipin by transferring a phosphatidyl group from a second CDP-diacylglycerol to PG. It requires a divalent metal cation cofactor.

## References
PMID 15057822, PMID 22673903, PMID 15489334, PMID 15632090